A KEGG organism pathway
Organism: Klebsiella pneumoniae 30660/NJST258_1 (Prokaryotes > Bacteria > Enterobacteria > Klebsiella) (part 1 of 3)
Derived from the reference map by orthology, which does not show that the pathway is active here.

## Reaction sequence 1
(1) beta-D-Glucose 6-phosphate <=> D-Glucono-1,5-lactone 6-phosphate. beta-D-Glucose 6-phosphate + NADP+ <=> D-Glucono-1,5-lactone 6-phosphate + NADPH + H+ (R02736, EC 1.1.1.363, 1.1.1.49). Catalysed by glucose-6-phosphate 1-dehydrogenase: KPNJ1_02055. Alternatively: beta-D-Glucose 6-phosphate + NAD+ <=> D-Glucono-1,5-lactone 6-phosphate + NADH + H+ (R10907, EC 1.1.1.363). Catalysed by glucose-6-phosphate 1-dehydrogenase: KPNJ1_02055.
(2) D-Glucono-1,5-lactone 6-phosphate <=> 6-Phospho-D-gluconate. D-Glucono-1,5-lactone 6-phosphate + H2O <=> 6-Phospho-D-gluconate (R02035, EC 3.1.1.31). Catalysed by 6-phosphogluconolactonase: KPNJ1_03811, KPNJ1_04983.
(3) 6-Phospho-D-gluconate <=> D-Ribulose 5-phosphate. 6-Phospho-D-gluconate + NADP+ <=> D-Ribulose 5-phosphate + CO2 + NADPH + H+ (R01528, EC 1.1.1.44). Catalysed by 6-phosphogluconate dehydrogenase: KPNJ1_01862. Alternatively: 6-Phospho-D-gluconate + NAD+ <=> D-Ribulose 5-phosphate + CO2 + NADH + H+ (R10221, EC 1.1.1.343). Catalysed by 6-phosphogluconate dehydrogenase: KPNJ1_01862.
(4) D-Ribulose 5-phosphate <=> D-Xylulose 5-phosphate (R01529, EC 5.1.3.1). Catalysed by ribulose-phosphate 3-epimerase: KPNJ1_00379.
(5) From the product of step 3: D-Ribulose 5-phosphate <=> D-Ribose 5-phosphate. D-Ribose 5-phosphate <=> D-Ribulose 5-phosphate (R01056, EC 5.3.1.6). Catalysed by ribose 5-phosphate isomerase A: KPNJ1_00886.
(6) D-Ribose 5-phosphate + D-Xylulose 5-phosphate <=> Sedoheptulose 7-phosphate + D-Glyceraldehyde 3-phosphate. Sedoheptulose 7-phosphate + D-Glyceraldehyde 3-phosphate <=> D-Ribose 5-phosphate + D-Xylulose 5-phosphate (R01641, EC 2.2.1.1). Catalysed by transketolase: KPNJ1_00878, KPNJ1_01536, KPNJ1_03754, KPNJ1_03755, KPNJ1_03984, KPNJ1_03985.
(7) Sedoheptulose 7-phosphate + D-Glyceraldehyde 3-phosphate <=> D-Erythrose 4-phosphate + D-Fructose 6-phosphate (R08575, EC 2.2.1.2). Catalysed by transaldolase: KPNJ1_01537, KPNJ1_04738.
(8) D-Erythrose 4-phosphate + D-Xylulose 5-phosphate <=> D-Fructose 6-phosphate + D-Glyceraldehyde 3-phosphate. D-Fructose 6-phosphate + D-Glyceraldehyde 3-phosphate <=> D-Erythrose 4-phosphate + D-Xylulose 5-phosphate (R01067, EC 2.2.1.1). Catalysed by transketolase: KPNJ1_00878, KPNJ1_01536, KPNJ1_03754, KPNJ1_03755, KPNJ1_03984, KPNJ1_03985.
(9) D-Fructose 6-phosphate <=> alpha-D-Glucose 6-phosphate. alpha-D-Glucose 6-phosphate <=> D-Fructose 6-phosphate (R13199, EC 5.3.1.9). Catalysed by glucose-6-phosphate isomerase: KPNJ1_05180.
(10) alpha-D-Glucose 6-phosphate <=> beta-D-Glucose 6-phosphate (R02739, EC 5.1.3.15, 5.3.1.9). Catalysed by glucose-6-phosphate 1-epimerase: KPNJ1_03324; glucose-6-phosphate isomerase: KPNJ1_05180.

## Reaction sequence 2
(1) Phenylacetic acid <=> Phenylacetyl-CoA. ATP + Phenylacetic acid + CoA <=> AMP + Diphosphate + Phenylacetyl-CoA (R02539, EC 6.2.1.30). Catalysed by phenylacetate-CoA ligase: KPNJ1_03018.
(2) Phenylacetyl-CoA <=> 2-(1,2-Epoxy-1,2-dihydrophenyl)acetyl-CoA. Phenylacetyl-CoA + Oxygen + NADPH + H+ <=> 2-(1,2-Epoxy-1,2-dihydrophenyl)acetyl-CoA + H2O + NADP+ (R09838, EC 1.14.13.149). Catalysed by ring-1,2-phenylacetyl-CoA epoxidase subunit PaaA: KPNJ1_03028; ring-1,2-phenylacetyl-CoA epoxidase subunit PaaB: KPNJ1_03027; ring-1,2-phenylacetyl-CoA epoxidase subunit PaaC: KPNJ1_03026; ring-1,2-phenylacetyl-CoA epoxidase subunit PaaD: KPNJ1_03025; ring-1,2-phenylacetyl-CoA epoxidase subunit PaaE: KPNJ1_03024.
(3) 2-(1,2-Epoxy-1,2-dihydrophenyl)acetyl-CoA <=> 2-Oxepin-2(3H)-ylideneacetyl-CoA (R09837, EC 5.3.3.18). Catalysed by 2-(1,2-epoxy-1,2-dihydrophenyl)acetyl-CoA isomerase: KPNJ1_03022.
(4) 2-Oxepin-2(3H)-ylideneacetyl-CoA <=> 3-Oxo-5,6-dehydrosuberyl-CoA semialdehyde. 2-Oxepin-2(3H)-ylideneacetyl-CoA + H2O <=> 3-Oxo-5,6-dehydrosuberyl-CoA semialdehyde (R09836, EC 3.3.2.12). Catalysed by oxepin-CoA hydrolase / 3-oxo-5,6-dehydrosuberyl-CoA semialdehyde dehydrogenase: KPNJ1_03029.
(5) 3-Oxo-5,6-dehydrosuberyl-CoA semialdehyde <=> 3-Oxo-5,6-dehydrosuberyl-CoA. 3-Oxo-5,6-dehydrosuberyl-CoA semialdehyde + NADP+ + H2O <=> 3-Oxo-5,6-dehydrosuberyl-CoA + NADPH + H+ (R09820, EC 1.2.1.91). Catalysed by oxepin-CoA hydrolase / 3-oxo-5,6-dehydrosuberyl-CoA semialdehyde dehydrogenase: KPNJ1_03029.
(6) 3-Oxo-5,6-dehydrosuberyl-CoA <=> 5-Carboxy-2-pentenoyl-CoA. 3-Oxo-5,6-dehydrosuberyl-CoA + CoA <=> 5-Carboxy-2-pentenoyl-CoA + Acetyl-CoA (R09839, EC 2.3.1.223). Catalysed by 3-oxo-5,6-didehydrosuberyl-CoA/3-oxoadipyl-CoA thiolase: KPNJ1_03019; 2-(1,2-epoxy-1,2-dihydrophenyl)acetyl-CoA isomerase: KPNJ1_03022.
(7) 5-Carboxy-2-pentenoyl-CoA <=> (3S)-3-Hydroxyadipyl-CoA. 5-Carboxy-2-pentenoyl-CoA + H2O <=> (3S)-3-Hydroxyadipyl-CoA (R06942, EC 4.2.1.17). Catalysed by enoyl-CoA hydratase: KPNJ1_03023; 3-hydroxyacyl-CoA dehydrogenase / enoyl-CoA hydratase / 3-hydroxybutyryl-CoA epimerase: KPNJ1_01615; 3-hydroxyacyl-CoA dehydrogenase / enoyl-CoA hydratase / 3-hydroxybutyryl-CoA epimerase / enoyl-CoA isomerase: KPNJ1_05254.
(8) (3S)-3-Hydroxyadipyl-CoA <=> 3-Oxoadipyl-CoA. (3S)-3-Hydroxyadipyl-CoA + NAD+ <=> 3-Oxoadipyl-CoA + NADH + H+ (R06941, EC 1.1.1.157, 1.1.1.35). Catalysed by 3-hydroxybutyryl-CoA dehydrogenase: KPNJ1_02414, KPNJ1_03021; 3-hydroxyacyl-CoA dehydrogenase / enoyl-CoA hydratase / 3-hydroxybutyryl-CoA epimerase: KPNJ1_01615; 3-hydroxyacyl-CoA dehydrogenase / enoyl-CoA hydratase / 3-hydroxybutyryl-CoA epimerase / enoyl-CoA isomerase: KPNJ1_05254.
(9) 3-Oxoadipyl-CoA <=> Succinyl-CoA. Succinyl-CoA + Acetyl-CoA <=> CoA + 3-Oxoadipyl-CoA (R00829, EC 2.3.1.16, 2.3.1.174). Catalysed by acetyl-CoA acyltransferase: KPNJ1_01613, KPNJ1_05255; 3-oxo-5,6-didehydrosuberyl-CoA/3-oxoadipyl-CoA thiolase: KPNJ1_03019; 3-oxoadipyl-CoA thiolase: KPNJ1_02943.

## Reaction sequence 3
(1) Benzoate <=> (1R,6S)-1,6-Dihydroxycyclohexa-2,4-diene-1-carboxylate. Benzoate + NADH + H+ + Oxygen <=> (1R,6S)-1,6-Dihydroxycyclohexa-2,4-diene-1-carboxylate + NAD+ (R05621, EC 1.14.12.10). Catalysed by benzoate/toluate 1,2-dioxygenase subunit alpha: KPNJ1_02605; benzoate/toluate 1,2-dioxygenase subunit beta: KPNJ1_02606; benzoate/toluate 1,2-dioxygenase reductase component: KPNJ1_02607.
(2) (1R,6S)-1,6-Dihydroxycyclohexa-2,4-diene-1-carboxylate <=> Catechol. (1R,6S)-1,6-Dihydroxycyclohexa-2,4-diene-1-carboxylate + NAD+ <=> Catechol + NADH + CO2 + H+ (R00813, EC 1.3.1.25). Catalysed by dihydroxycyclohexadiene carboxylate dehydrogenase: KPNJ1_02608.
(3) New starting compound: Toluate <=> cis-1,2-Dihydroxy-4-methylcyclohexa-3,5-diene-1-carboxylate. Toluate + Oxygen + NADH + H+ <=> cis-1,2-Dihydroxy-4-methylcyclohexa-3,5-diene-1-carboxylate + NAD+ (R05290, EC 1.14.12.-). Catalysed by benzoate/toluate 1,2-dioxygenase subunit alpha: KPNJ1_02605; benzoate/toluate 1,2-dioxygenase subunit beta: KPNJ1_02606; benzoate/toluate 1,2-dioxygenase reductase component: KPNJ1_02607.
(4) cis-1,2-Dihydroxy-4-methylcyclohexa-3,5-diene-1-carboxylate <=> 4-Methylcatechol. cis-1,2-Dihydroxy-4-methylcyclohexa-3,5-diene-1-carboxylate + NAD+ <=> 4-Methylcatechol + CO2 + NADH + H+ (R05292, EC 1.3.1.67). Catalysed by dihydroxycyclohexadiene carboxylate dehydrogenase: KPNJ1_02608.
(5) New starting compound: o-Toluate <=> 1,2-Dihydroxy-6-methylcyclohexa-3,5-dienecarboxylate. o-Toluate + Oxygen + NADH + H+ <=> 1,2-Dihydroxy-6-methylcyclohexa-3,5-dienecarboxylate + NAD+ (R05428, EC 1.14.12.-). Catalysed by benzoate/toluate 1,2-dioxygenase subunit alpha: KPNJ1_02605; benzoate/toluate 1,2-dioxygenase subunit beta: KPNJ1_02606; benzoate/toluate 1,2-dioxygenase reductase component: KPNJ1_02607.
(6) 1,2-Dihydroxy-6-methylcyclohexa-3,5-dienecarboxylate <=> 2,3-Dihydroxytoluene. 1,2-Dihydroxy-6-methylcyclohexa-3,5-dienecarboxylate + NAD+ <=> 2,3-Dihydroxytoluene + NADH + CO2 + H+ (R05314, EC 1.3.1.68). Catalysed by dihydroxycyclohexadiene carboxylate dehydrogenase: KPNJ1_02608.
(7) New starting compound: m-Methylbenzoate <=> 1,6-Dihydroxy-5-methylcyclohexa-2,4-dienecarboxylate. m-Methylbenzoate + NADH + Oxygen + H+ <=> 1,6-Dihydroxy-5-methylcyclohexa-2,4-dienecarboxylate + NAD+ (R05665, EC 1.14.12.-). Catalysed by benzoate/toluate 1,2-dioxygenase subunit alpha: KPNJ1_02605; benzoate/toluate 1,2-dioxygenase subunit beta: KPNJ1_02606; benzoate/toluate 1,2-dioxygenase reductase component: KPNJ1_02607.
(8) 1,6-Dihydroxy-5-methylcyclohexa-2,4-dienecarboxylate <=> 2,3-Dihydroxytoluene. 1,6-Dihydroxy-5-methylcyclohexa-2,4-dienecarboxylate + NAD+ <=> 2,3-Dihydroxytoluene + CO2 + NADH + H+ (R05309, EC 1.3.1.-). Catalysed by dihydroxycyclohexadiene carboxylate dehydrogenase: KPNJ1_02608.

## Reaction sequence 4 (genes listed for only part of it)
(1) trans-Cinnamate <=> cis-3-(3-Carboxyethenyl)-3,5-cyclohexadiene-1,2-diol. trans-Cinnamate + Oxygen + NADH + H+ <=> cis-3-(3-Carboxyethenyl)-3,5-cyclohexadiene-1,2-diol + NAD+ (R06783, EC 1.14.12.19). Catalysed by 3-phenylpropionate/trans-cinnamate dioxygenase ferredoxin reductase component: KPNJ1_00868.
(2) cis-3-(3-Carboxyethenyl)-3,5-cyclohexadiene-1,2-diol <=> trans-2,3-Dihydroxycinnamate. Reaction R06785. No gene is listed for this step.
(3) From the substrate of step 1: trans-Cinnamate => trans-3-Hydroxycinnamate. Reaction R06781. No gene is listed for this step.
(4) trans-3-Hydroxycinnamate <=> trans-2,3-Dihydroxycinnamate. trans-3-Hydroxycinnamate + Oxygen + NADH + H+ <=> trans-2,3-Dihydroxycinnamate + H2O + NAD+ (R06787, EC 1.14.13.127). Catalysed by 3-(3-hydroxy-phenyl)propionate hydroxylase: KPNJ1_02340.
(5) trans-2,3-Dihydroxycinnamate <=> 2-Hydroxy-6-ketononatrienedioate. trans-2,3-Dihydroxycinnamate + Oxygen <=> 2-Hydroxy-6-ketononatrienedioate (R06788, EC 1.13.11.16). Catalysed by 2,3-dihydroxyphenylpropionate 1,2-dioxygenase: KPNJ1_02341.
(6) 2-Hydroxy-6-ketononatrienedioate <=> 2-Hydroxy-2,4-pentadienoate. 2-Hydroxy-6-ketononatrienedioate + H2O <=> 2-Hydroxy-2,4-pentadienoate + Fumarate (R06789, EC 3.7.1.14). Catalysed by 2-hydroxy-6-oxonona-2,4-dienedioate hydrolase: KPNJ1_02342.
(7) 2-Hydroxy-2,4-pentadienoate <=> 4-Hydroxy-2-oxopentanoate. 2-Hydroxy-2,4-pentadienoate + H2O <=> 4-Hydroxy-2-oxopentanoate (R02601, EC 4.2.1.80). Catalysed by 2-keto-4-pentenoate hydratase: KPNJ1_02343.
(8) 4-Hydroxy-2-oxopentanoate <=> Acetaldehyde. Acetaldehyde + Pyruvate <=> 4-Hydroxy-2-oxopentanoate (R00750, EC 4.1.3.39). Catalysed by 4-hydroxy 2-oxovalerate aldolase: KPNJ1_02345.
(9) Acetaldehyde <=> Acetyl-CoA. Acetaldehyde + CoA + NAD+ <=> Acetyl-CoA + NADH + H+ (R00228, EC 1.2.1.10). Catalysed by aldehyde dehydrogenase: KPNJ1_01546; acetaldehyde dehydrogenase / alcohol dehydrogenase: KPNJ1_02248; acetaldehyde dehydrogenase: KPNJ1_02344.

## Reaction sequence 5
(1) L-Lysine <=> Cadaverine. L-Lysine <=> Cadaverine + CO2 (R00462, EC 4.1.1.18). Catalysed by lysine decarboxylase: KPNJ1_04113, KPNJ1_04521.
(2) Cadaverine <=> 5-Aminopentanal. Cadaverine + 2-Oxoglutarate <=> 5-Aminopentanal + L-Glutamate (R12214, EC 2.6.1.82). Catalysed by putrescine aminotransferase: KPNJ1_00658.
(3) 5-Aminopentanal <=> 5-Aminopentanoate. 5-Aminopentanal + NAD+ + H2O <=> 5-Aminopentanoate + NADH + H+ (R12215, EC 1.2.1.19). Catalysed by aminobutyraldehyde dehydrogenase: KPNJ1_02551.
(4) 5-Aminopentanoate <=> 5-Oxopentanoate. 5-Aminopentanoate + 2-Oxoglutarate <=> 5-Oxopentanoate + L-Glutamate (R02274, EC 2.6.1.48). Catalysed by 4-aminobutyrate aminotransferase / (S)-3-amino-2-methylpropionate transaminase / 5-aminovalerate transaminase: KPNJ1_04466.
(5) 5-Oxopentanoate <=> Glutarate. 5-Oxopentanoate + NAD+ + H2O <=> Glutarate + NADH + H+ (R02401, EC 1.2.1.20). Catalysed by succinate-semialdehyde dehydrogenase / glutarate-semialdehyde dehydrogenase: KPNJ1_03517, KPNJ1_04465, KPNJ1_04840.
(6) Glutarate + 2-Oxoglutarate <=> (S)-2-Hydroxyglutarate + Succinate. Glutarate + 2-Oxoglutarate + Oxygen <=> (S)-2-Hydroxyglutarate + Succinate + CO2 (R12216, EC 1.14.11.64). Catalysed by glutarate dioxygenase: KPNJ1_04463.
(7) (S)-2-Hydroxyglutarate <=> 2-Oxoglutarate. (S)-2-Hydroxyglutarate + Quinone <=> 2-Oxoglutarate + Hydroquinone (R12217, EC 1.1.5.13). Catalysed by (S)-2-hydroxyglutarate dehydrogenase: KPNJ1_04464.

## Reaction sequence 6
(1) 3,4-Dihydroxyphenylacetate <=> 2-Hydroxy-5-carboxymethylmuconate semialdehyde. 3,4-Dihydroxyphenylacetate + Oxygen <=> 2-Hydroxy-5-carboxymethylmuconate semialdehyde (R03303, EC 1.13.11.15). Catalysed by 3,4-dihydroxyphenylacetate 2,3-dioxygenase: KPNJ1_04826.
(2) 2-Hydroxy-5-carboxymethylmuconate semialdehyde <=> 5-Carboxymethyl-2-hydroxymuconate. 2-Hydroxy-5-carboxymethylmuconate semialdehyde + NAD+ + H2O <=> 5-Carboxymethyl-2-hydroxymuconate + NADH + H+ (R04418, EC 1.2.1.60). Catalysed by 5-carboxymethyl-2-hydroxymuconic-semialdehyde dehydrogenase: KPNJ1_04825.
(3) 5-Carboxymethyl-2-hydroxymuconate <=> 5-Carboxy-2-oxohept-3-enedioate (R04379, EC 5.3.3.10). Catalysed by 5-carboxymethyl-2-hydroxymuconate isomerase: KPNJ1_04827.
(4) 5-Carboxy-2-oxohept-3-enedioate <=> 2-Hydroxyhepta-2,4-dienedioate. 5-Carboxy-2-oxohept-3-enedioate <=> 2-Hydroxyhepta-2,4-dienedioate + CO2 (R04380, EC 4.1.1.68). Catalysed by 5-oxopent-3-ene-1,2,5-tricarboxylate decarboxylase / 2-hydroxyhepta-2,4-diene-1,7-dioate isomerase: KPNJ1_04823, KPNJ1_04824.
(5) 2-Hydroxyhepta-2,4-dienedioate <=> 2-Oxohept-3-enedioate. 2-Oxohept-3-enedioate <=> 2-Hydroxyhepta-2,4-dienedioate (R04134, EC 5.3.3.-). Catalysed by 5-oxopent-3-ene-1,2,5-tricarboxylate decarboxylase / 2-hydroxyhepta-2,4-diene-1,7-dioate isomerase: KPNJ1_04823, KPNJ1_04824.

## Reaction sequence 7
(1) Ascorbate <=> L-Ascorbate 6-phosphate. Protein N(pi)-phospho-L-histidine + Ascorbate <=> Protein histidine + L-Ascorbate 6-phosphate (R07671, EC 2.7.1.194). Catalysed by ascorbate PTS system EIIA or EIIAB component: KPNJ1_02748, KPNJ1_04344, KPNJ1_05041, KPNJ1_05400; ascorbate PTS system EIIB component: KPNJ1_02749, KPNJ1_04345, KPNJ1_05042, KPNJ1_05404; ascorbate PTS system EIIC component: KPNJ1_02750, KPNJ1_04346, KPNJ1_05043, KPNJ1_05403.
(2) L-Ascorbate 6-phosphate <=> 3-Dehydro-L-gulonate 6-phosphate. L-Ascorbate 6-phosphate + H2O <=> 3-Dehydro-L-gulonate 6-phosphate (R07677, EC 3.1.1.-). Catalysed by L-ascorbate 6-phosphate lactonase: KPNJ1_05045.
(3) 3-Dehydro-L-gulonate 6-phosphate <=> L-Xylulose 5-phosphate. 3-Dehydro-L-gulonate 6-phosphate + H+ <=> L-Xylulose 5-phosphate + CO2 (R07125, EC 4.1.1.85). Catalysed by 3-dehydro-L-gulonate-6-phosphate decarboxylase: KPNJ1_05040.
(4) L-Xylulose 5-phosphate <=> L-Ribulose 5-phosphate. L-Ribulose 5-phosphate <=> L-Xylulose 5-phosphate (R03244, EC 5.1.3.22). Catalysed by L-ribulose-5-phosphate 3-epimerase: KPNJ1_05039.
(5) L-Ribulose 5-phosphate <=> D-Xylulose 5-phosphate (R05850, EC 5.1.3.4). Catalysed by L-ribulose-5-phosphate 4-epimerase: KPNJ1_04681, KPNJ1_05038.

## Reaction sequence 8
(1) D-Galacturonate <=> D-Tagaturonate (R01983, EC 5.3.1.12). Catalysed by glucuronate isomerase: KPNJ1_00639.
(2) D-Tagaturonate <=> D-Altronate. D-Altronate + NAD+ <=> D-Tagaturonate + NADH + H+ (R02555, EC 1.1.1.58). Catalysed by tagaturonate reductase: KPNJ1_02854, KPNJ1_04805.
(3) D-Altronate <=> 2-Dehydro-3-deoxy-D-gluconate. D-Altronate <=> 2-Dehydro-3-deoxy-D-gluconate + H2O (R01540, EC 4.2.1.7). Catalysed by altronate hydrolase: KPNJ1_00640.
(4) 2-Dehydro-3-deoxy-D-gluconate <=> 2-Dehydro-3-deoxy-6-phospho-D-gluconate. ATP + 2-Dehydro-3-deoxy-D-gluconate <=> ADP + 2-Dehydro-3-deoxy-6-phospho-D-gluconate (R01541, EC 2.7.1.45). Catalysed by 2-dehydro-3-deoxygluconokinase: KPNJ1_00211, KPNJ1_00249.
(5) 2-Dehydro-3-deoxy-6-phospho-D-gluconate <=> Pyruvate + D-Glyceraldehyde 3-phosphate. 2-Dehydro-3-deoxy-6-phospho-D-gluconate <=> D-Glyceraldehyde 3-phosphate + Pyruvate (R05605, EC 4.1.2.14). Catalysed by 2-dehydro-3-deoxyphosphogluconate aldolase / (4S)-4-hydroxy-2-oxoglutarate aldolase: KPNJ1_02057.

## Reaction sequence 9
(1) Sulfate <=> Adenylyl sulfate. ATP + Sulfate <=> Diphosphate + Adenylyl sulfate (R00529, EC 2.7.7.4). Catalysed by sulfate adenylyltransferase subunit 1: KPNJ1_01129; sulfate adenylyltransferase subunit 2: KPNJ1_01128.
(2) Adenylyl sulfate <=> 3'-Phosphoadenylyl sulfate. ATP + Adenylyl sulfate <=> ADP + 3'-Phosphoadenylyl sulfate (R00509, EC 2.7.1.25). Catalysed by adenylylsulfate kinase: KPNJ1_01130.
(3) 3'-Phosphoadenylyl sulfate <=> Sulfite. Thioredoxin + 3'-Phosphoadenylyl sulfate <=> Thioredoxin disulfide + Sulfite + Adenosine 3',5'-bisphosphate (R02021, EC 1.8.4.8). Catalysed by phosphoadenosine phosphosulfate reductase: KPNJ1_01125.
(4) Sulfite <=> Hydrogen sulfide. Hydrogen sulfide + 3 NADP+ + 3 H2O <=> Sulfite + 3 NADPH + 3 H+ (R00858, EC 1.8.1.2). Catalysed by sulfite reductase (NADPH) flavoprotein alpha-component: KPNJ1_01123; sulfite reductase (NADPH) hemoprotein beta-component: KPNJ1_01124.

## Reaction sequence 10
(1) Catechol <=> cis,cis-Muconate. Catechol + Oxygen <=> cis,cis-Muconate (R00817, EC 1.13.11.1). Catalysed by catechol 1,2-dioxygenase: KPNJ1_02604.
(2) cis,cis-Muconate <=> (S)-5-Oxo-2,5-dihydrofuran-2-acetate (R06989, EC 5.5.1.1). Catalysed by muconate cycloisomerase: KPNJ1_02602.
(3) (S)-5-Oxo-2,5-dihydrofuran-2-acetate <=> 2-Oxo-2,3-dihydrofuran-5-acetate (R06990, EC 5.3.3.4). Catalysed by muconolactone D-isomerase: KPNJ1_02603.
(4) 2-Oxo-2,3-dihydrofuran-5-acetate <=> 3-Oxoadipate. 2-Oxo-2,3-dihydrofuran-5-acetate + H2O <=> 3-Oxoadipate (R02991, EC 3.1.1.24). Catalysed by 3-oxoadipate enol-lactonase: KPNJ1_02941.

## Reaction sequence 11
(1) Nitrate <=> Nitrite. Nitrite + Acceptor + H2O <=> Nitrate + Reduced acceptor (R00798, EC 1.7.99.-). Catalysed by nitrate reductase / nitrite oxidoreductase, alpha subunit: KPNJ1_02233, KPNJ1_02597; nitrate reductase / nitrite oxidoreductase, beta subunit: KPNJ1_02234, KPNJ1_02596; assimilatory nitrate reductase catalytic subunit: KPNJ1_02226; nitrate reductase gamma subunit: KPNJ1_02236, KPNJ1_02594.
(2) Nitrite <=> Ammonia. Ammonia + 3 NAD+ + 2 H2O <=> Nitrite + 3 NADH + 3 H+ (R00787, EC 1.7.1.15, 1.7.1.4). Catalysed by nitrite reductase [NAD(P)H]: KPNJ1_02225; nitrite reductase (NADH) large subunit: KPNJ1_00384; nitrite reductase (NADH) small subunit: KPNJ1_00383. Alternatively: Ammonia + 3 NADP+ + 2 H2O <=> Nitrite + 3 NADPH + 3 H+ (R00789, EC 1.7.1.4). Catalysed by nitrite reductase [NAD(P)H]: KPNJ1_02225.

## Reaction sequence 12
(1) Acetyl-CoA <=> Acetyl phosphate. Acetyl-CoA + Orthophosphate <=> CoA + Acetyl phosphate (R00230, EC 2.3.1.8). Catalysed by phosphate acetyltransferase: KPNJ1_01653.
(2) Acetyl phosphate <=> Acetate. ATP + Acetate <=> ADP + Acetyl phosphate (R00315, EC 2.7.2.1). Catalysed by acetate kinase: KPNJ1_01654.

## Reaction sequence 13
(1) Phosphoenolpyruvate + CO2 <=> Oxaloacetate. Orthophosphate + Oxaloacetate <=> H2O + Phosphoenolpyruvate + CO2 (R00345, EC 4.1.1.31). Catalysed by phosphoenolpyruvate carboxylase: KPNJ1_05351.
(2) Oxaloacetate <=> (S)-Malate. (S)-Malate + NAD+ <=> Oxaloacetate + NADH + H+ (R00342, EC 1.1.1.37). Catalysed by malate dehydrogenase: KPNJ1_00515.

## Reaction sequence 14 (genes listed for only part of it)
(1) Acetyl-CoA <=> Pyruvate. 2 Reduced ferredoxin + Acetyl-CoA + CO2 + 2 H+ <=> 2 Oxidized ferredoxin + Pyruvate + CoA (R01196, EC 1.2.7.1). Catalysed by pyruvate-ferredoxin/flavodoxin oxidoreductase: KPNJ1_03045. Alternatively: Pyruvate + CoA + Oxidized flavodoxin <=> Acetyl-CoA + CO2 + Reduced flavodoxin (R10866, EC 1.2.8.1). Catalysed by pyruvate-ferredoxin/flavodoxin oxidoreductase: KPNJ1_03045.
(2) Pyruvate <=> Phosphoenolpyruvate. ATP + Pyruvate + H2O <=> AMP + Phosphoenolpyruvate + Orthophosphate (R00199, EC 2.7.9.2). Catalysed by pyruvate, water dikinase: KPNJ1_02294.
(3) Phosphoenolpyruvate <=> Oxaloacetate. Reaction R00345 (KPNJ1_05351), as in step 1 of reaction sequence 13.
(4) Oxaloacetate <=> (S)-Malate. Reaction R00342 (KPNJ1_00515), as in step 2 of reaction sequence 13.
(5) (S)-Malate <=> Fumarate. (S)-Malate <=> Fumarate + H2O (R01082, EC 4.2.1.2). Catalysed by fumarate hydratase D: KPNJ1_02330; fumarate hydratase, class I: KPNJ1_02935, KPNJ1_02973; fumarate hydratase, class II: KPNJ1_02972.
(6) Fumarate <=> Succinate. Quinone + Succinate <=> Hydroquinone + Fumarate (R02164, EC 1.3.5.1). Catalysed by succinate dehydrogenase flavoprotein subunit: KPNJ1_03850; succinate dehydrogenase iron-sulfur subunit: KPNJ1_03849; succinate dehydrogenase cytochrome b subunit: KPNJ1_03852; succinate dehydrogenase membrane anchor subunit: KPNJ1_03851; succinate dehydrogenase flavoprotein subunit: KPNJ1_05076; succinate dehydrogenase iron-sulfur subunit: KPNJ1_05077; succinate dehydrogenase subunit C: KPNJ1_05078; succinate dehydrogenase subunit D: KPNJ1_05079.
(7) Succinate <=> Succinyl-CoA. ATP + Succinate + CoA <=> ADP + Orthophosphate + Succinyl-CoA (R00405, EC 6.2.1.5). Catalysed by succinyl-CoA synthetase alpha subunit: KPNJ1_03845; succinyl-CoA synthetase beta subunit: KPNJ1_03846.
(8) Succinyl-CoA <=> 2-Oxoglutarate. Reaction R01197. No gene is listed for this step.
(9) 2-Oxoglutarate <=> Isocitrate. Isocitrate + NADP+ <=> 2-Oxoglutarate + CO2 + NADPH + H+ (R00267, EC 1.1.1.42). Catalysed by isocitrate dehydrogenase: KPNJ1_03388.
(10) Isocitrate <=> cis-Aconitate. Isocitrate <=> cis-Aconitate + H2O (R01900, EC 4.2.1.3). Catalysed by aconitate hydratase: KPNJ1_03228; aconitate hydratase 2 / 2-methylisocitrate dehydratase: KPNJ1_04605.
(11) cis-Aconitate <=> Citrate. Citrate <=> cis-Aconitate + H2O (R01325, EC 4.2.1.3). Catalysed by aconitate hydratase: KPNJ1_03228; aconitate hydratase 2 / 2-methylisocitrate dehydratase: KPNJ1_04605.
(12) Citrate <=> (3S)-Citryl-CoA. Reaction R01322. No gene is listed for this step.
(13) (3S)-Citryl-CoA <=> Oxaloacetate + Acetyl-CoA. Reaction R00354. No gene is listed for this step.

## Reaction sequence 15 (genes listed for only part of it)
(1) CO2 + D-Ribulose 1,5-bisphosphate <=> 3-Phospho-D-glycerate. Reaction R00024. No gene is listed for this step.
(2) 3-Phospho-D-glycerate <=> 3-Phospho-D-glyceroyl phosphate. ATP + 3-Phospho-D-glycerate <=> ADP + 3-Phospho-D-glyceroyl phosphate (R01512, EC 2.7.2.3). Catalysed by phosphoglycerate kinase: KPNJ1_00880.
(3) 3-Phospho-D-glyceroyl phosphate <=> D-Glyceraldehyde 3-phosphate. D-Glyceraldehyde 3-phosphate + Orthophosphate + NAD+ <=> 3-Phospho-D-glyceroyl phosphate + NADH + H+ (R01061, EC 1.2.1.12). Catalysed by glyceraldehyde 3-phosphate dehydrogenase (phosphorylating): KPNJ1_02772, KPNJ1_02991, KPNJ1_03323.
(4) D-Glyceraldehyde 3-phosphate <=> Glycerone phosphate (R01015, EC 5.3.1.1). Catalysed by triosephosphate isomerase (TIM): KPNJ1_00109.
(5) D-Glyceraldehyde 3-phosphate + Glycerone phosphate <=> D-Fructose 1,6-bisphosphate. D-Fructose 1,6-bisphosphate <=> Glycerone phosphate + D-Glyceraldehyde 3-phosphate (R01068, EC 4.1.2.13). Catalysed by fructose-bisphosphate aldolase, class II: KPNJ1_00881, KPNJ1_04349, KPNJ1_05402; fructose-bisphosphate aldolase, class I: KPNJ1_01810.
(6) D-Fructose 1,6-bisphosphate <=> D-Fructose 6-phosphate. D-Fructose 1,6-bisphosphate + H2O <=> D-Fructose 6-phosphate + Orthophosphate (R00762, EC 3.1.3.11). Catalysed by fructose-1,6-bisphosphatase II: KPNJ1_00113; fructose-1,6-bisphosphatase I: KPNJ1_05005.
(7) D-Fructose 6-phosphate + D-Glyceraldehyde 3-phosphate <=> D-Erythrose 4-phosphate + D-Xylulose 5-phosphate. Reaction R01067 (KPNJ1_00878, KPNJ1_01536, KPNJ1_03754, KPNJ1_03755, KPNJ1_03984, KPNJ1_03985), as in step 8 of reaction sequence 1.
(8) D-Erythrose 4-phosphate + Glycerone phosphate <=> Sedoheptulose 1,7-bisphosphate. Sedoheptulose 1,7-bisphosphate <=> Glycerone phosphate + D-Erythrose 4-phosphate (R01829, EC 4.1.2.13). Catalysed by fructose-bisphosphate aldolase, class II: KPNJ1_00881, KPNJ1_04349, KPNJ1_05402; fructose-bisphosphate aldolase, class I: KPNJ1_01810.
(9) From the product of step 7: D-Erythrose 4-phosphate + D-Fructose 6-phosphate <=> Sedoheptulose 7-phosphate + D-Glyceraldehyde 3-phosphate. Reaction R08575 (KPNJ1_01537, KPNJ1_04738), as in step 7 of reaction sequence 1.
(10) From the product of step 8: Sedoheptulose 1,7-bisphosphate <=> Sedoheptulose 7-phosphate. Reaction R01845. No gene is listed for this step.
(11) Sedoheptulose 7-phosphate + D-Glyceraldehyde 3-phosphate <=> D-Ribose 5-phosphate + D-Xylulose 5-phosphate. Reaction R01641 (KPNJ1_00878, KPNJ1_01536, KPNJ1_03754, KPNJ1_03755, KPNJ1_03984, KPNJ1_03985), as in step 6 of reaction sequence 1.
(12) D-Ribose 5-phosphate <=> D-Ribulose 5-phosphate. Reaction R01056 (KPNJ1_00886), as in step 5 of reaction sequence 1.
(13) From the product of step 11: D-Xylulose 5-phosphate <=> D-Ribulose 5-phosphate. Reaction R01529 (KPNJ1_00379), as in step 4 of reaction sequence 1.
(14) D-Ribulose 5-phosphate <=> D-Ribulose 1,5-bisphosphate. Reaction R01523. No gene is listed for this step.

## Reaction sequence 16 (genes listed for only part of it)
(1) L-Lysine <=> 5-Aminopentanamide. Reaction R00449. No gene is listed for this step.
(2) 5-Aminopentanamide <=> 5-Aminopentanoate. Reaction R02273. No gene is listed for this step.
(3) 5-Aminopentanoate <=> 5-Oxopentanoate. Reaction R02274 (KPNJ1_04466), as in step 4 of reaction sequence 5.
(4) 5-Oxopentanoate <=> Glutarate. Reaction R02401 (KPNJ1_03517, KPNJ1_04465, KPNJ1_04840), as in step 5 of reaction sequence 5.
(5) Glutarate + 2-Oxoglutarate <=> (S)-2-Hydroxyglutarate + Succinate. Reaction R12216 (KPNJ1_04463), as in step 6 of reaction sequence 5.
(6) (S)-2-Hydroxyglutarate <=> 2-Oxoglutarate. Reaction R12217 (KPNJ1_04464), as in step 7 of reaction sequence 5.
(7) From the product of step 4: Glutarate <=> Glutaryl-CoA. Reaction R13035. No gene is listed for this step.
(8) Glutaryl-CoA <=> Crotonoyl-CoA. Reaction R02488. No gene is listed for this step.
(9) Crotonoyl-CoA <=> (S)-3-Hydroxybutanoyl-CoA. (S)-3-Hydroxybutanoyl-CoA <=> Crotonoyl-CoA + H2O (R03026, EC 4.2.1.17). Catalysed by enoyl-CoA hydratase: KPNJ1_03023; 3-hydroxyacyl-CoA dehydrogenase / enoyl-CoA hydratase / 3-hydroxybutyryl-CoA epimerase: KPNJ1_01615; 3-hydroxyacyl-CoA dehydrogenase / enoyl-CoA hydratase / 3-hydroxybutyryl-CoA epimerase / enoyl-CoA isomerase: KPNJ1_05254.
(10) (S)-3-Hydroxybutanoyl-CoA <=> Acetoacetyl-CoA. (S)-3-Hydroxybutanoyl-CoA + NAD+ <=> Acetoacetyl-CoA + NADH + H+ (R01975, EC 1.1.1.35). Catalysed by 3-hydroxyacyl-CoA dehydrogenase / enoyl-CoA hydratase / 3-hydroxybutyryl-CoA epimerase: KPNJ1_01615; 3-hydroxyacyl-CoA dehydrogenase / enoyl-CoA hydratase / 3-hydroxybutyryl-CoA epimerase / enoyl-CoA isomerase: KPNJ1_05254.
(11) Acetoacetyl-CoA <=> Acetyl-CoA. 2 Acetyl-CoA <=> CoA + Acetoacetyl-CoA (R00238, EC 2.3.1.16, 2.3.1.9). Catalysed by acetyl-CoA C-acetyltransferase: KPNJ1_00974, KPNJ1_02415, KPNJ1_02792; acetyl-CoA acyltransferase: KPNJ1_01613, KPNJ1_05255.

## Reaction sequence 17 (genes listed for only part of it)
(1) Glycine <=> L-Serine. 5,10-Methylenetetrahydrofolate + Glycine + H2O <=> Tetrahydrofolate + L-Serine (R00945, EC 2.1.2.1). Catalysed by glycine hydroxymethyltransferase: KPNJ1_01405.
(2) L-Serine <=> Hydroxypyruvate. Reaction R00588. No gene is listed for this step.
(3) Hydroxypyruvate <=> D-Glycerate. D-Glycerate + NAD+ <=> Hydroxypyruvate + NADH + H+ (R01388, EC 1.1.1.81). Catalysed by glyoxylate/hydroxypyruvate/2-ketogluconate reductase: KPNJ1_00209; glyoxylate/hydroxypyruvate reductase: KPNJ1_01269, KPNJ1_03471.
(4) D-Glycerate <=> 2-Phospho-D-glycerate. D-Glycerate + ATP <=> 2-Phospho-D-glycerate + ADP (R08572, EC 2.7.1.165). Catalysed by glycerate 2-kinase: KPNJ1_00617, KPNJ1_01110, KPNJ1_02797; glycerate 2-kinase: KPNJ1_03249.
(5) 2-Phospho-D-glycerate <=> Phosphoenolpyruvate. 2-Phospho-D-glycerate <=> Phosphoenolpyruvate + H2O (R00658, EC 4.2.1.11). Catalysed by enolase 1/2/3: KPNJ1_01117.
(6) Phosphoenolpyruvate <=> Oxaloacetate. Reaction R00345 (KPNJ1_05351), as in step 1 of reaction sequence 13.
(7) Oxaloacetate <=> (S)-Malate. Reaction R00342 (KPNJ1_00515), as in step 2 of reaction sequence 13.
(8) (S)-Malate <=> L-Malyl-CoA. Reaction R01256. No gene is listed for this step.

Name of this pathway: Microbial metabolism in diverse environments - Klebsiella pneumoniae 30660/NJST258_1
KEGG pathway kpa01120
Class: Pathway map
